One subsystem of AGORA2 Lactobacillus paracasei subsp paracasei Lpp230, a genome-scale metabolic model of Lactobacillus paracasei subsp paracasei Lpp230, version 2.01: 16 reactions and 16 genes.
Reactions are grouped by the subsystem they have in other AGORA2 strains.

1. 5aizc decarboxylase, EC 4.1.1.21
   5-amino-1-(5-phospho-D-ribosyl)imidazole-4-carboxylate + H+ -> 5-amino-1-(5-phospho-D-ribosyl)imidazole + CO2  (cytoplasm)
   Genes: ((LPP230_RS08420 or LPP230_RS02955) and LPP230_RS08425) or LPP230_RS08420 or LPP230_RS02955 or LPP230_RS08425

2. 5-Hydroxyisourate amidohydrolase
   5-Hydroxyisourate + H2O <-> 5-Hydroxy-2-oxo-4-ureido-2,5-dihydro-1H-imidazole-5-carboxylate + H+  (cytoplasm)
   Genes: WP_016384173.1

3. 2-oxo-4-hydroxy-4-carboxy-5-ureidoimidazoline decarboxylase, EC 4.1.1.97
   5-Hydroxy-2-oxo-4-ureido-2,5-dihydro-1H-imidazole-5-carboxylate + H+ -> Allantoin + CO2  (cytoplasm)
   Genes: WP_003568058.1

4. Adenosine Deaminase, EC 3.5.4.4
   Adenosine + H2O + H+ -> Inosine + Ammonium  (cytoplasm)
   Genes: WP_003661901.1 or LPP230_RS11020

5. Purine-Nucleoside Phosphorylase (Inosine), EC 2.4.2.1, 2.4.2.15
   Inosine + phosphate <-> Hypoxanthine + alpha-D-Ribose 1-phosphate  (cytoplasm)
   Genes: LPP230_RS12490 or WP_003563103.1

6. Purine-Nucleoside Phosphorylase (Deoxyinosine), EC 2.4.2.1, 2.4.2.4
   Deoxyinosine + phosphate <-> 2-Deoxy-D-ribose 1-phosphate + Hypoxanthine  (cytoplasm)
   Genes: LPP230_RS12490 or WP_003563103.1

7. Purine-Nucleoside Phosphorylase (Deoxyadenosine), EC 2.4.2.1
   2-deoxyadenosine + phosphate <-> 2-Deoxy-D-ribose 1-phosphate + Adenine  (cytoplasm)
   Genes: LPP230_RS12490 or WP_003563103.1

8. Purine-Nucleoside Phosphorylase (Deoxyguanosine), EC 2.4.2.1, 2.4.2.4
   Deoxyguanosine + phosphate <-> 2-Deoxy-D-ribose 1-phosphate + Guanine  (cytoplasm)
   Genes: LPP230_RS12490 or WP_003563103.1

9. Guanine Deaminase, EC 3.5.4.3
   Guanine + H2O + H+ -> Ammonium + Xanthine  (cytoplasm)
   Genes: WP_003661901.1 or LPP230_RS11020

10. Xanthine hydrolysis
   H2O + Xanthine <-> 5-Ureido-4-imidazole carboxylate + H+  (cytoplasm)
   Genes: LPP230_RS08350

11. xanthine phosphoribosyltransferase, EC 2.4.2.22, 2.4.2.8
   5-Phospho-alpha-D-ribose 1-diphosphate + Xanthine -> Diphosphate + Xanthosine 5-phosphate  (cytoplasm)
   Genes: LPP230_RS09965 or LPP230_RS02965 or WP_003566514.1

12. Purine-Nucleoside Phosphorylase (Guanosine), EC 2.4.2.1, 2.4.2.15
   Guanosine + phosphate <-> Guanine + alpha-D-Ribose 1-phosphate  (cytoplasm)
   Genes: LPP230_RS12490 or WP_003563103.1

13. Purine nucleoside:orthophosphate ribosyltransferase
   Nebularine + phosphate <-> Purine + alpha-D-Ribose 1-phosphate  (cytoplasm)
   Genes: WP_003563103.1

14. Urate-3-ribonucleoside:orthophosphate D-ribosyltransferase
   phosphate + Urate-3-ribonucleoside <-> alpha-D-Ribose 1-phosphate + Urate  (cytoplasm)
   Genes: WP_016372824.1 or LPP230_RS11025

15. adenosine hydrolase, EC 3.2.2.8
   Adenosine + H2O -> Adenine + D-ribose  (cytoplasm)
   Genes: LPP230_RS12240

16. N-Formiminoglycine hydroxylase
   N-Formimidoylglycine <-> 4-Imidazolone + H2O + H+  (cytoplasm)
   Genes: LPP230_RS08350

Subsystem: Purine catabolism